Alternate Carbon Metabolism in an organism or community that the file does not name
Subsystem of GCF_001421965 (apachecolab/GEM-Generation-Pipeline), a genome-scale metabolic model of an organism or community that the file does not name. It holds 114 reactions and 91 genes.
The model file names no subsystems; reactions are grouped by the subsystem or pathway that their identifiers have in BiGG, VMH, KEGG or MetaCyc, so a group may be only a fragment of its pathway.

reaction | equation | compartment | EC | gene rule | PMID
S-Propane-1,2-diol facilitated transport | (S)-Propane-1,2-diol [extracellular space] <=> (S)-Propane-1,2-diol [cytosol] | several | - | - | -
Lacaldehyde reductase (S-propane-1,2-diol forming) | H+ + L-Lactaldehyde + Nicotinamide adenine dinucleotide - reduced <=> (S)-Propane-1,2-diol + Nicotinamide adenine dinucleotide | cytosol | 1.1.1.77 | - | -
2-dehydro-D-gluconate reductase (NADH) | 2-Dehydro-D-gluconate + H+ + Nicotinamide adenine dinucleotide - reduced => D-Gluconate + Nicotinamide adenine dinucleotide | cytosol | - | WP_055998301.1 | -
5-keto-D-gluconate 5-reductase | D-Gluconate + Nicotinamide adenine dinucleotide <=> 5-Dehydro-D-gluconate + H+ + Nicotinamide adenine dinucleotide - reduced | cytosol | - | WP_055999585.1 | -
5-dehydro-D-gluconate reductase | 5-Dehydro-D-gluconate + H+ + Nicotinamide adenine dinucleotide phosphate - reduced => D-Gluconate + Nicotinamide adenine dinucleotide phosphate | cytosol | 1.1.1.69 | WP_056004492.1 | -
Gluconokinase | ATP + D-Gluconate => 6-Phospho-D-gluconate + ADP + H+ | cytosol | 2.7.1.12 | WP_056004268.1 | -
Phosphogluconate phosphatase | 6-Phospho-D-gluconate + H2O => D-Gluconate + Phosphate | cytosol | - | WP_055998598.1 | -
L-idonate 5-dehydrogenase | 5-Dehydro-D-gluconate + H+ + Nicotinamide adenine dinucleotide - reduced <=> L-Idonate + Nicotinamide adenine dinucleotide | cytosol | 1.1.1.264, 1.1.1.366 | - | -
2-dehydro-D-gluconate reductase (NADPH) | 2-Dehydro-D-gluconate + H+ + Nicotinamide adenine dinucleotide phosphate - reduced => D-Gluconate + Nicotinamide adenine dinucleotide phosphate | cytosol | 1.1.1.215 | WP_055998301.1 | -
N-acetylmuramate 6-phosphate hydrolase | N-acetylmuramate 6-phosphate + H2O => N-Acetyl-D-glucosamine 6-phosphate + D-Lactate | cytosol | 4.2.1.126 | - | -
N-acetylglucosamine-6-phosphate deacetylase | N-Acetyl-D-glucosamine 6-phosphate + H2O => Acetate + D-Glucosamine 6-phosphate | cytosol | 3.5.1.25 | WP_056002637.1 | -
N-acetylmannosamine 6-phosphate epimerase | N-Acetyl-D-mannosamine 6-phosphate <=> N-Acetyl-D-glucosamine 6-phosphate | cytosol | 5.1.3.9 | - | -
Alcohol dehydrogenase (glycerol) | D-Glyceraldehyde + H+ + Nicotinamide adenine dinucleotide - reduced <=> Glycerol + Nicotinamide adenine dinucleotide | cytosol | 1.1.1.21, 1.1.1.72 | WP_056002666.1 | -
Glycerol kinase | ATP + Glycerol => ADP + Glycerol 3-phosphate + H+ | cytosol | 2.7.1.30 | WP_055998276.1 | -
Glycerol-3-phosphate dehydrogenase (NADP) | Glycerol 3-phosphate + Nicotinamide adenine dinucleotide phosphate <=> Dihydroxyacetone phosphate + H+ + Nicotinamide adenine dinucleotide phosphate - reduced | cytosol | 1.1.1.94 | WP_056001100.1 | -
Alkaline phosphatase | Dihydroxyacetone phosphate + H2O => Dihydroxyacetone + Phosphate | cytosol | 3.1.3.1, 3.1.3.2 | WP_056003534.1 | -
Dihydroxyacetone phosphotransferase | Dihydroxyacetone + Phosphoenolpyruvate => Dihydroxyacetone phosphate + Pyruvate | cytosol | 2.7.1.121 | WP_056000078.1 or (WP_056000078.1 and WP_056000966.1) | -
Tagatose-bisphosphate aldolase | D-Tagatose 1,6-biphosphate <=> Dihydroxyacetone phosphate + Glyceraldehyde 3-phosphate | cytosol | 4.1.2.40 | - | -
2-dehydro-3-deoxy-6-phosphogalactonate aldolase | 2-Dehydro-3-deoxy-D-galactonate 6-phosphate <=> Glyceraldehyde 3-phosphate + Pyruvate | cytosol | 4.1.2.21, 4.1.2.55 | WP_056000298.1 | -
Methylisocitrate lyase | Methylisocitrate <=> Pyruvate + Succinate | cytosol | 4.1.3.30 | WP_235531954.1 | -
Aldehyde dehydrogenase (phenylacetaldehyde, NAD) | H2O + Nicotinamide adenine dinucleotide + Phenylacetaldehyde <=> 2 H+ + Nicotinamide adenine dinucleotide - reduced + Phenylacetic acid | cytosol | 1.2.1.39, 1.2.1.5 | - | -
Phenylacetate-CoA ligase | ATP + Coenzyme A + Phenylacetic acid => AMP + Phenylacetyl-CoA + Diphosphate | cytosol | 6.2.1.30 | - | -
Ring 1,2-phenylacetyl-CoA epoxidase (NADPH) | H+ + Nicotinamide adenine dinucleotide phosphate - reduced + O2 + Phenylacetyl-CoA => H2O + Nicotinamide adenine dinucleotide phosphate + Ring 1,2-epoxyphenylacetyl-CoA | cytosol | - | - | -
Ring 1,2-epoxyphenylacetyl-CoA isomerase (oxepin-CoA forming) | Ring 1,2-epoxyphenylacetyl-CoA <=> 2-oxepin-2(3H)-ylideneacetyl-CoA | cytosol | - | WP_055999455.1 | -
Oxepin-CoA hydrolase/ 3-oxo-5,6-dehydrosuberyl-CoA semialdehyde dehydrogenase (NADP+) | 2-oxepin-2(3H)-ylideneacetyl-CoA + 2 H2O + Nicotinamide adenine dinucleotide phosphate => 3-oxo-5,6-dehydrosuberyl-CoA + 2 H+ + Nicotinamide adenine dinucleotide phosphate - reduced | cytosol | - | WP_056001771.1 | -
3-oxo-5,6-dehydrosuberyl-CoA thiolase | 3-oxo-5,6-dehydrosuberyl-CoA + Coenzyme A => 2,3-dehydroadipyl-CoA + Acetyl-CoA | cytosol | 2.3.1.223 | WP_055999455.1 and WP_056001381.1 | -
2,3-dehydroadipyl-CoA hydratase | 2,3-dehydroadipyl-CoA + H2O <=> (3S)-3-Hydroxyadipyl-CoA | cytosol | 4.2.1.17 | - | -
3-hydroxyadipyl-CoA dehydrogenase (NAD+) | (3S)-3-Hydroxyadipyl-CoA + Nicotinamide adenine dinucleotide <=> H+ + Nicotinamide adenine dinucleotide - reduced + 3-Oxoadipyl-CoA | cytosol | 1.1.1.157, 1.1.1.35 | - | -
Acetyl-CoA:butyrate-CoA transferase | Acetyl-CoA + Butyrate (n-C4:0) => Acetate + Butanoyl-CoA | cytosol | 2.8.3.8 | WP_056001366.1 | -
Acetyl-CoA:hexanoate-CoA transferase | Acetyl-CoA + Hexanoate (n-C6:0) => Acetate + Hexanoyl-CoA (n-C6:0CoA) | cytosol | 2.8.3.8 | WP_056001366.1 | -
Allantoate amidohydrolase | Allantoate + 2 H2O + 2 H+ => CO2 + 2 Ammonium + (-)-Ureidoglycolate | cytosol | 3.5.3.9 | WP_055998142.1 | -
Altronate hydrolase | D-Altronate => 2-Dehydro-3-deoxy-D-gluconate + H2O | cytosol | 4.2.1.7 | WP_056003081.1 | -
2-dehydro-3-deoxygluconokinase | 2-Dehydro-3-deoxy-D-gluconate + ATP => 2-Dehydro-3-deoxy-D-gluconate 6-phosphate + ADP + H+ | cytosol | 2.7.1.178, 2.7.1.45 | WP_056000147.1 | -
N-acetyl-D-mannosamine kinase | N-Acetyl-D-mannosamine + ATP => N-Acetyl-D-mannosamine 6-phosphate + ADP + H+ | cytosol | 2.7.1.60 | WP_056002429.1 or WP_082449628.1 | -
3,5-cyclic-nucleotide phosphodiesterase | Cyclic diguanosine monophosphate + H2O => 5-Phosphoguanylyl(3->5)guanosine + H+ | cytosol | - | WP_055994787.1 or WP_055999772.1 or WP_056001556.1 or WP_056004199.1 or WP_082449913.1 | -
Cytidine hydrolase | Cytidine + H2O => Cytosine + D-Ribose | cytosol | 3.2.2.3, 3.2.2.8 | WP_082449635.1 | -
Diacetylchitobiose-6-phosphate hydrolase | Diacetylchitobiose-6-phosphate + H2O => N-Acetyl-D-glucosamine 6-phosphate + N-Acetyl-D-glucosamine | cytosol | - | - | -
2,4-dihydroxyhept-2-ene-1,7-dioic acid aldolase | 2,4-Dihydroxyhept-2-enedioate => Pyruvate + Succinic semialdehyde | cytosol | 4.1.2.52 | - | -
2,5-diketo-D-gluconate reductase | 2,5-diketo-D-gluconate + H+ + Nicotinamide adenine dinucleotide phosphate - reduced => 2-Dehydro-L-gulonate + Nicotinamide adenine dinucleotide phosphate | cytosol | - | WP_056003316.1 | -
2-Dehydro-L-gulonate reductase to gluconate (NADH) | 2-Dehydro-L-gulonate + H+ + Nicotinamide adenine dinucleotide - reduced => D-Gluconate + Nicotinamide adenine dinucleotide | cytosol | - | WP_056004179.1 | -
2-Dehydro-L-gulonate reductase to gluconate (NADPH) | 2-Dehydro-L-gulonate + H+ + Nicotinamide adenine dinucleotide phosphate - reduced => D-Gluconate + Nicotinamide adenine dinucleotide phosphate | cytosol | - | WP_056004179.1 | -
2-dehydro-L-gulonate reductase (NADH) | 2-Dehydro-L-gulonate + H+ + Nicotinamide adenine dinucleotide - reduced => L-Idonate + Nicotinamide adenine dinucleotide | cytosol | - | WP_055998301.1 or WP_056004179.1 | -
2-dehydro-L-gulonate reductase (NADPH) | 2-Dehydro-L-gulonate + H+ + Nicotinamide adenine dinucleotide phosphate - reduced => L-Idonate + Nicotinamide adenine dinucleotide phosphate | cytosol | - | WP_055998301.1 or WP_056004179.1 | -
2,5-diketo-D-gluconate reductase (NADH) | 2,5-diketo-D-gluconate + H+ + Nicotinamide adenine dinucleotide - reduced => 5-Dehydro-D-gluconate + Nicotinamide adenine dinucleotide | cytosol | - | WP_055998301.1 or WP_056004179.1 | -
2,5-diketo-D-gluconate reductase (NADPH) | 2,5-diketo-D-gluconate + H+ + Nicotinamide adenine dinucleotide phosphate - reduced => 5-Dehydro-D-gluconate + Nicotinamide adenine dinucleotide phosphate | cytosol | 1.1.1.215 | WP_055998301.1 or WP_056004179.1 | -
Deoxyribokinase | ATP + Deoxyribose => 2-Deoxy-D-ribose 5-phosphate + ADP + H+ | cytosol | 2.7.1.15 | - | -
Deoxyribose-phosphate aldolase | 2-Deoxy-D-ribose 5-phosphate => Acetaldehyde + Glyceraldehyde 3-phosphate | cytosol | 4.1.2.4 | - | -
Aldehyde dehydrogenase (acetaldehyde, NAD) | Acetaldehyde + H2O + Nicotinamide adenine dinucleotide => Acetate + 2 H+ + Nicotinamide adenine dinucleotide - reduced | cytosol | 1.2.1.3, 1.2.1.5 | WP_055997308.1 | -
Aldehyde dehydrogenase (acetaldehyde, NADP) | Acetaldehyde + H2O + Nicotinamide adenine dinucleotide phosphate => Acetate + 2 H+ + Nicotinamide adenine dinucleotide phosphate - reduced | cytosol | 1.2.1.-, 1.2.1.4, 1.2.1.5 | WP_055994337.1 or WP_235531667.1 | -
D-fructose 1-phosphate phosphatase | D-Fructose 1-phosphate + H2O => D-Fructose + Phosphate | cytosol | - | WP_082449782.1 | -
Hexokinase (D-fructose:ATP) | ATP + D-Fructose => ADP + D-Fructose 6-phosphate + H+ | cytosol | 2.7.1.1, 2.7.1.4 | WP_056000842.1 or WP_056001785.1 or WP_056002445.1 | -
D-fructose 6-phosphate phosphatase | D-Fructose 6-phosphate + H2O => D-Fructose + Phosphate | cytosol | - | WP_082449782.1 | -
Mannose-6-phosphate isomerase | D-Mannose 6-phosphate <=> D-Fructose 6-phosphate | cytosol | 5.3.1.8 | WP_055999277.1 or WP_055999446.1 or WP_056003501.1 | -
Sorbitol-6-phosphate dehydrogenase | Nicotinamide adenine dinucleotide + D-Sorbitol 6-phosphate <=> D-Fructose 6-phosphate + H+ + Nicotinamide adenine dinucleotide - reduced | cytosol | 1.1.1.140 | - | -
Beta-fructofuranosidase | H2O + Sucrose 6-phosphate => D-Fructose + D-Glucose 6-phosphate | cytosol | 3.2.1.26 | - | -
Phosphoglucomutase | D-Glucose 1-phosphate <=> D-Glucose 6-phosphate | cytosol | 5.4.2.2, 5.4.2.5, 5.4.2.8 | WP_056000307.1 or WP_056001945.1 | -
Alpha,alpha-trehalose-phosphate synthase (UDP-forming) | D-Glucose 6-phosphate + UDPglucose => H+ + Alpha,alpha'-Trehalose 6-phosphate + UDP | cytosol | 2.4.1.15 | WP_056004344.1 | -
Trehalose-6-phosphate hydrolase | H2O + Alpha,alpha'-Trehalose 6-phosphate => D-Glucose 6-phosphate + D-Glucose | cytosol | 3.2.1.122, 3.2.1.93 | WP_055999716.1 or WP_056003982.1 or WP_235531742.1 | -
Trehalose-phosphatase | H2O + Alpha,alpha'-Trehalose 6-phosphate => Phosphate + Trehalose | cytosol | 3.1.3.12 | WP_056004350.1 | -
Alpha,alpha-trehalase | H2O + Trehalose => 2 D-Glucose | cytosol | 3.2.1.28 | WP_055996311.1 | -
Formyl-CoA Transferase | Formyl-CoA(4-) + Oxalate <=> Formate + Oxalyl-CoA | cytosol | 2.8.3.16 | WP_055998292.1 | -
Glycerol-2-phosphate phosphatase | Glycerol 2-phosphate + H2O => Glycerol + Phosphate | cytosol | 3.1.3.19 | WP_055999396.1 | -
Galactarate dehydratase | D-Galactarate => 5-Dehydro-4-deoxy-D-glucarate + H2O | cytosol | 4.2.1.42 | WP_055998315.1 | -
Galactonate dehydratase | D-Galactonate => 2-Dehydro-3-deoxy-D-galactonate + H2O | cytosol | 4.2.1.140, 4.2.1.6 | - | -
2-dehydro-3-deoxygalactonokinase | 2-Dehydro-3-deoxy-D-galactonate + ATP => 2-Dehydro-3-deoxy-D-galactonate 6-phosphate + ADP + H+ | cytosol | 2.7.1.178, 2.7.1.58 | WP_056000295.1 | -
A-galactosidase (melibiose) | H2O + Melibiose => D-Galactose + D-Glucose | cytosol | 3.2.1.22 | WP_056003640.1 or WP_056004243.1 | -
Galactokinase | ATP + D-Galactose <=> ADP + Alpha-D-Galactose 1-phosphate + H+ | cytosol | 2.7.1.6 | - | -
UDPglucose--hexose-1-phosphate uridylyltransferase | Alpha-D-Galactose 1-phosphate + UDPglucose <=> D-Glucose 1-phosphate + UDPgalactose | cytosol | 2.7.7.12 | - | -
UDPglucose 4-epimerase | UDPglucose <=> UDPgalactose | cytosol | 5.1.3.2 | WP_055999096.1 or WP_056000220.1 | -
Galactitol-1-phosphate dehydrogenase | Galactitol 1-phosphate + Nicotinamide adenine dinucleotide <=> H+ + Nicotinamide adenine dinucleotide - reduced + D-Tagatose 6-phosphate | cytosol | 1.1.1.251 | - | -
Glucuronate isomerase (D-galacturonate) | D-Galacturonate <=> D-Tagaturonate | cytosol | 5.3.1.12 | WP_056002991.1 | -
Tagaturonate reductase | D-Altronate + Nicotinamide adenine dinucleotide <=> H+ + Nicotinamide adenine dinucleotide - reduced + D-Tagaturonate | cytosol | 1.1.1.58 | - | -
Hexokinase (D-mannose:ATP) | ATP + D-Mannose => ADP + H+ + D-Mannose 6-phosphate | cytosol | 2.7.1.1, 2.7.1.7 | WP_056002445.1 | -
Phosphomannomutase | D-Mannose 1-phosphate <=> D-Mannose 6-phosphate | cytosol | 5.4.2.8 | WP_055995702.1 or WP_056000307.1 or WP_056001794.1 | -
3-phosphohydroxypyruvate phosphatase | 3-Phosphohydroxypyruvate + H2O => Hydroxypyruvate + Phosphate | cytosol | - | WP_056004045.1 | -
Hydroxypyruvate isomerase | Hydroxypyruvate <=> 2-Hydroxy-3-oxopropanoate | cytosol | 5.3.1.22 | WP_055998164.1 or WP_056001349.1 or WP_235531626.1 | -
Tartronate semialdehyde reductase | 2-Hydroxy-3-oxopropanoate + H+ + Nicotinamide adenine dinucleotide - reduced <=> (R)-Glycerate + Nicotinamide adenine dinucleotide | cytosol | 1.1.1.60 | WP_056002306.1 | -
Hydroxypyruvate reductase (NADH) | H+ + Hydroxypyruvate + Nicotinamide adenine dinucleotide - reduced => (R)-Glycerate + Nicotinamide adenine dinucleotide | cytosol | 1.1.1.26, 1.1.1.29, 1.1.1.81 | WP_055995413.1 or WP_055998301.1 or WP_055998698.1 or WP_056004179.1 | -
Hydroxypyruvate reductase (NADPH) | H+ + Hydroxypyruvate + Nicotinamide adenine dinucleotide phosphate - reduced => (R)-Glycerate + Nicotinamide adenine dinucleotide phosphate | cytosol | 1.1.1.79, 1.1.1.81 | WP_055998301.1 or WP_055998698.1 or WP_056004179.1 | -
Ketoinositol reductase | 2-Inosose + H+ + Nicotinamide adenine dinucleotide phosphate - reduced => Myo-Inositol + Nicotinamide adenine dinucleotide phosphate | cytosol | - | WP_055998515.1 or WP_055999920.1 | -
B-galactosidase | H2O + Lactose => D-Galactose + D-Glucose | cytosol | 3.2.1.108, 3.2.1.23 | WP_055996716.1 or WP_156361520.1 or WP_156361623.1 or WP_200910799.1 or WP_235531698.1 or WP_235531766.1 | -
B-galactosidase | H2O + Lactose => D-Galactose + D-Glucose | periplasm | 3.2.1.108, 3.2.1.23 | WP_055995179.1 or WP_200910833.1 | -
Lacaldehyde reductase (S-propane-1,2-diol forming) | H+ + L-Lactaldehyde + Nicotinamide adenine dinucleotide phosphate - reduced => (S)-Propane-1,2-diol + Nicotinamide adenine dinucleotide phosphate | cytosol | - | WP_055995808.1 | -
Malate decarboxylating oxidoreductase (decarboxylating) | D-Malate + Nicotinamide adenine dinucleotide => CO2 + Nicotinamide adenine dinucleotide - reduced + Pyruvate | cytosol | 1.1.1.83 | WP_055996452.1 | -
Mannonate oxidoreductase | D-Mannonate + Nicotinamide adenine dinucleotide <=> D-Fructuronate + H+ + Nicotinamide adenine dinucleotide - reduced | cytosol | 1.1.1.57 | WP_056002995.1 | -
Glucuronate isomerase (D-glucuronate) | D-Glucuronate <=> D-Fructuronate | cytosol | 5.3.1.12 | WP_056002991.1 | -
3-Methylbutanoyl-CoA:(acceptor) 2,3-oxidoreductase | Flavin adenine dinucleotide oxidized + Isovaleryl-CoA <=> 3-Methylbut-2-enoyl-CoA + Flavin adenine dinucleotide reduced | cytosol | 1.3.8.4, 1.3.8.7, 1.3.99.10 | WP_056004371.1 | -
1-O-Methyl-Beta-D-glucuronidase | H2O + 1-O-methyl-Beta-D-glucuronate => D-Glucuronate + Methanol | cytosol | - | WP_082449618.1 | -
Methylmalonyl-CoA mutase | Succinyl-CoA => (S)-Methylmalonyl-CoA | cytosol | - | WP_055999452.1 | -
Methylmalonyl-CoA decarboxylase | H+ + (S)-Methylmalonyl-CoA => CO2 + Propanoyl-CoA | cytosol | 4.1.1.41, 4.1.1.9 | - | -
2-methylcitrate synthase | H2O + Oxaloacetate + Propanoyl-CoA => 2-Methylcitrate + Coenzyme A + H+ | cytosol | 2.3.3.5 | - | -
2-methylcitrate dehydratase | 2-Methylcitrate => Cis-2-Methylaconitate + H2O | cytosol | 4.2.1.79 | - | -
2-methylisocitrate dehydratase | Cis-2-Methylaconitate + H2O <=> Methylisocitrate | cytosol | 4.2.1.99 | WP_056002331.1 | -
Phosphate acetyltransferase | Phosphate + Propanoyl-CoA => Coenzyme A + Propanoyl phosphate | cytosol | 2.3.1.222, 2.3.1.8 | WP_056004486.1 | -
Propionate kinase | ADP + Propanoyl phosphate <=> ATP + Propionate (n-C3:0) | cytosol | 2.7.2.15 | WP_056004350.1 | -
Acetate-CoA ligase (ADP-forming) | ATP + Coenzyme A + Propionate (n-C3:0) => ADP + Phosphate + Propanoyl-CoA | cytosol | 6.2.1.13 | WP_056003251.1 | -
Methylmalonyl-CoA epimerase | (R)-Methylmalonyl-CoA <=> (S)-Methylmalonyl-CoA | cytosol | 5.1.99.1 | - | -
Methylmalonyl-CoA mutase | Succinyl-CoA => (R)-Methylmalonyl-CoA | cytosol | 5.4.99.2 | WP_055999452.1 | -
D-mannonate hydrolyase | D-Mannonate => 2-Dehydro-3-deoxy-D-gluconate + H2O | cytosol | 4.2.1.8 | WP_056003380.1 | -
Phosphoglycolate phosphatase | 2-Phosphoglycolate + H2O => Glycolate + Phosphate | cytosol | 3.1.3.18 | WP_056002965.1 or WP_056003625.1 | -
Propane-1,2-diol:NADP+ 1-oxidoreductase | H+ + D-Lactaldehyde + Nicotinamide adenine dinucleotide phosphate - reduced => (R)-Propane-1,2-diol + Nicotinamide adenine dinucleotide phosphate | cytosol | 1.1.1 | WP_055995808.1 | -
Phosphopentomutase | Alpha-D-Ribose 1-phosphate <=> Alpha-D-Ribose 5-phosphate | cytosol | 5.4.2.2, 5.4.2.7 | WP_056000307.1 or WP_056001945.1 | -
Ribose 5-phosphate phosphatase | H2O + Alpha-D-Ribose 5-phosphate => Phosphate + D-Ribose | cytosol | - | WP_082449782.1 | -
Ribulose-5-Phosphate Phosphatase | H2O + D-Ribulose 5-phosphate => Phosphate + D-Ribulose | cytosol | - | WP_082449782.1 | -
Sucrose hydrolyzing enzyme | H2O + Sucrose => D-Fructose + D-Glucose | cytosol | 2.4.1.10, 2.4.1.4, 2.4.1.9, 3.2.1.10, 3.2.1.20, 3.2.1.26, 3.2.1.48 | WP_235531742.1 | -
Alpha,alpha-trehalase (periplasm) | H2O + Trehalose => 2 D-Glucose | periplasm | 3.2.1.28 | WP_055996311.1 | -
Uridine hydrolase | H2O + Uridine => D-Ribose + Uracil | cytosol | 3.2.2.3 | WP_082449635.1 | -
Acyl-CoA dehydrogenase (pentanoyl-CoA) | Flavin adenine dinucleotide oxidized + Pentanoyl-CoA <=> Flavin adenine dinucleotide reduced + Pent-2-enoyl-CoA | cytosol | - | WP_055994922.1 | -
Amylomaltase (maltohexaose) | Maltose + Maltohexaose => D-Glucose + Maltoheptaose | cytosol | 2.4.1.25 | - | -
Maltodextrin glucosidase (maltoheptaose) | H2O + Maltoheptaose => D-Glucose + Maltohexaose | cytosol | 3.2.1.20 | WP_056004243.1 or WP_235531742.1 | -
Maltodextrin glucosidase (maltohexaose) | H2O + Maltohexaose => D-Glucose + Maltopentaose | cytosol | 3.2.1.20 | WP_056004243.1 or WP_235531742.1 | -
Maltodextrin glucosidase (maltopentaose) | H2O + Maltopentaose => D-Glucose + Maltotetraose | cytosol | 3.2.1.20, 3.2.1.74 | WP_056004243.1 or WP_235531742.1 | -
Maltodextrin glucosidase (maltotetraose) | H2O + Maltotetraose => D-Glucose + Maltotriose | cytosol | - | WP_056004243.1 or WP_235531742.1 | -
Maltodextrin glucosidase (maltotriose) | H2O + Maltotriose => D-Glucose + Maltose | cytosol | 3.2.1.20 | WP_055996713.1 or WP_056004243.1 or WP_235531742.1 | -